Cardiolipin Biosynthesis CL(14:0/15:0/a-15:0/a-21:0) (PW201195)

Organism: Homo sapiens
Category: Metabolic

Summary
Cardiolipin (CL) is an important component of the inner mitochondrial membrane where it constitutes about 20% of the total lipid composition. It is essential for the optimal function of numerous enzymes that are involved in mitochondrial energy metabolism (Wikipedia). Cardiolipin biosynthesis occurs mainly in the mitochondria, but there also exists an alternative synthesis route for CDP-diacylglycerol that takes place in the endoplasmic reticulum. This second route may supplement this pathway. All membrane-localized enzymes are coloured dark green in the image. First, dihydroxyacetone phosphate (or glycerone phosphate) from glycolysis is used by the cytosolic enzyme glycerol-3-phosphate dehydrogenase [NAD(+)] to synthesize sn-glycerol 3-phosphate. Second, the mitochondrial outer membrane enzyme glycerol-3-phosphate acyltransferase esterifies an acyl-group to the sn-1 position of sn-glycerol 3-phosphate to form 1-acyl-sn-glycerol 3-phosphate (lysophosphatidic acid or LPA). Third, the enzyme 1-acyl-sn-glycerol-3-phosphate acyltransferase converts LPA into phosphatidic acid (PA or 1,2-diacyl-sn-glycerol 3-phosphate) by esterifying an acyl-group to the sn-2 position of the glycerol backbone. PA is then transferred to the inner mitochondrial membrane to continue cardiolipin synthesis. Fourth, magnesium-dependent phosphatidate cytidylyltransferase catalyzes the conversion of PA into CDP-diacylglycerol. Fifth, CDP-diacylglycerol--glycerol-3-phosphate 3-phosphatidyltransferase synthesizes phosphatidylglycerophosphate (PGP). Sixth, phosphatidylglycerophosphatase and protein-tyrosine phosphatase dephosphorylates PGP to form phosphatidylglycerol (PG). Last, cardiolipin synthase catalyzes the synthesis of cardiolipin by transferring a phosphatidyl group from a second CDP-diacylglycerol to PG. It requires a divalent metal cation cofactor.

Reactions among these elements
1. Dihydroxyacetone phosphate + NADH => Glycerol 3-phosphate + NAD; catalyst: Glycerol-3-phosphate dehydrogenase [NAD(+)], cytoplasmic (GPD1)
2. CDP-DG(14:0/15:0) + Glycerol 3-phosphate => PGP(14:0/15:0) + Cytidine monophosphate; catalyst: CDP-diacylglycerol--glycerol-3-phosphate 3-phosphatidyltransferase, mitochondrial
3. Tetradecanoyl-CoA  + Glycerol 3-phosphate => Coenzyme A + LysoPA(14:0/0:0); catalyst: Glycerol-3-phosphate acyltransferase (GPAM), glycerol-3-phosphate acyltransferase
4. LysoPA(14:0/0:0) + Pentadecanoyl-CoA => Coenzyme A + PA(14:0/15:0); catalyst: 1-Acyl-sn-glycerol-3-phosphate acyltransferase epsilon

Proteins
Glycerol-3-phosphate dehydrogenase [NAD(+)], cytoplasmic (GPD1, P21695); 1-Acyl-sn-glycerol-3-phosphate acyltransferase epsilon (AGPAT5, Q9NUQ2); Phosphatidate cytidylyltransferase 2 (CDS2, O95674); CDP-diacylglycerol--glycerol-3-phosphate 3-phosphatidyltransferase, mitochondrial (PGS1, Q32NB8); Phosphatidylglycerophosphatase and protein-tyrosine phosphatase 1 (PTPMT1, Q8WUK0); Cardiolipin synthase (CRLS1, Q9UJA2); Glycerol-3-phosphate acyltransferase

Genes in the diagram
GPAM

Metabolites
CDP-DG(14:0/15:0); CDP-DG(a-15:0/a-21:0); Coenzyme A; Cytidine monophosphate; Cytidine triphosphate; Dihydroxyacetone phosphate; Glycerol 3-phosphate; Hydrogen Ion; LysoPA(14:0/0:0); NAD; NADH; PA(14:0/15:0); Pentadecanoyl-CoA; PG(16:0/16:0); PGP(14:0/15:0); Phosphate; Pyrophosphate; Tetradecanoyl-CoA ; Water

References
PMID 16678169, PMID 21173190, PMID 22409430, PMID 16460752